iCN718 strain model 557600.4: FUM transport
Organism: Acinetobacter baumannii strain 557600.4
3 reactions and 3 genes.

1. Fumarate reversible transport via symport
   Fumarate [extracellular space] + H+ [extracellular space] → Fumarate [cytosol] + H+ [cytosol]
   Genes: ABAYE2858

2. Fumarate transport via proton symport (2 H)
   Fumarate [extracellular space] + 2 H+ [extracellular space] → Fumarate [cytosol] + 2 H+ [cytosol]
   Genes: ABAYE1360 or ABAYE1202

3. Succinate:fumarate antiporter
   Fumarate [extracellular space] + Succinate [cytosol] → Fumarate [cytosol] + Succinate [extracellular space]